Nucleotide metabolism - Pandoraea oxalativorans
KEGG pathway pox01232
Organism: Pandoraea oxalativorans (Prokaryotes > Bacteria > Betaproteobacteria > Pandoraea)
Derived from the reference map by orthology, which does not show that the pathway is active here.
Class: Pathway map

## Deoxyribonucleotide biosynthesis, ADP/GDP/CDP/UDP => dATP/dGTP/dCTP/dUTP (module M00053, complete in this genome)
(1) ADP => dADP. dADP + Thioredoxin disulfide + H2O <=> Thioredoxin + ADP (R02017, EC 1.17.4.1). Catalysed by ribonucleoside-diphosphate reductase alpha chain: MB84_01420; ribonucleoside-diphosphate reductase beta chain: MB84_01410.
(2) dADP <=> dATP. ATP + dADP <=> ADP + dATP (R01137, EC 2.7.4.6). Catalysed by nucleoside-diphosphate kinase: MB84_14145.
(3) New starting compound: GDP => dGDP. dGDP + Thioredoxin disulfide + H2O <=> GDP + Thioredoxin (R02019, EC 1.17.4.1). Catalysed by ribonucleoside-diphosphate reductase alpha chain: MB84_01420; ribonucleoside-diphosphate reductase beta chain: MB84_01410.
(4) dGDP <=> dGTP. ATP + dGDP <=> ADP + dGTP (R01857, EC 2.7.4.6). Catalysed by nucleoside-diphosphate kinase: MB84_14145.
(5) New starting compound: CDP => dCDP. dCDP + Thioredoxin disulfide + H2O <=> Thioredoxin + CDP (R02024, EC 1.17.4.1). Catalysed by ribonucleoside-diphosphate reductase alpha chain: MB84_01420; ribonucleoside-diphosphate reductase beta chain: MB84_01410.
(6) dCDP <=> dCTP. ATP + dCDP <=> ADP + dCTP (R02326, EC 2.7.4.6). Catalysed by nucleoside-diphosphate kinase: MB84_14145.
(7) New starting compound: UDP <=> dUDP. dUDP + Thioredoxin disulfide + H2O <=> Thioredoxin + UDP (R02018, EC 1.17.4.1). Catalysed by ribonucleoside-diphosphate reductase alpha chain: MB84_01420; ribonucleoside-diphosphate reductase beta chain: MB84_01410.
(8) dUDP <=> dUTP. ATP + dUDP <=> ADP + dUTP (R02331, EC 2.7.4.6). Catalysed by nucleoside-diphosphate kinase: MB84_14145.

## Pyrimidine deoxyribonucleotide biosynthesis, UDP => dTTP (module M00938, complete in this genome)
(1) UDP <=> dUDP. Reaction R02018 (MB84_01420, MB84_01410), as in step 7 of module M00053.
(2) dUDP <=> dUTP. Reaction R02331 (MB84_14145), as in step 8 of module M00053.
(3) dUTP => dUMP. dUTP + H2O <=> dUMP + Diphosphate (R02100, EC 3.6.1.23). Catalysed by dUTP diphosphatase: MB84_24060.
(4) dUMP => dTMP. dUMP + 5,10-Methylenetetrahydrofolate <=> Dihydrofolate + dTMP (R02101, EC 2.1.1.45). Catalysed by thymidylate synthase: MB84_12975.
(5) dTMP => dTDP. ATP + dTMP <=> ADP + dTDP (R02094, EC 2.7.4.9). Catalysed by dTMP kinase: MB84_18185.
(6) dTDP <=> dTTP. ATP + dTDP <=> ADP + dTTP (R02093, EC 2.7.4.6). Catalysed by nucleoside-diphosphate kinase: MB84_14145.

## Guanine ribonucleotide biosynthesis, IMP => GDP,GTP (module M00050, complete in this genome)
(1) IMP => Xanthosine 5'-phosphate. IMP + NAD+ + H2O <=> Xanthosine 5'-phosphate + NADH + H+ (R01130, EC 1.1.1.205). Catalysed by IMP dehydrogenase: MB84_15545.
(2) Xanthosine 5'-phosphate => GMP. ATP + Xanthosine 5'-phosphate + Ammonia <=> AMP + Diphosphate + GMP (R01230, EC 6.3.5.2). Catalysed by GMP synthase (glutamine-hydrolysing): MB84_15555, MB84_18825. Alternatively: ATP + Xanthosine 5'-phosphate + L-Glutamine + H2O <=> AMP + Diphosphate + GMP + L-Glutamate (R01231, EC 6.3.5.2). Catalysed by GMP synthase (glutamine-hydrolysing): MB84_15555, MB84_18825.
(3) GMP <=> GDP. ATP + GMP <=> ADP + GDP (R00332, EC 2.7.4.8). Catalysed by guanylate kinase: MB84_19655.
(4) GDP <=> GTP. ATP + GDP <=> ADP + GTP (R00330, EC 2.7.4.6). Catalysed by nucleoside-diphosphate kinase: MB84_14145.

## Pyrimidine ribonucleotide biosynthesis, UMP => UDP/UTP,CDP/CTP (module M00052, complete in this genome)
(1) UMP <=> UDP. ATP + UMP <=> ADP + UDP (R00158, EC 2.7.4.22). Catalysed by uridylate kinase: MB84_15435.
(2) UDP <=> UTP. ATP + UDP <=> ADP + UTP (R00156, EC 2.7.4.6). Catalysed by nucleoside-diphosphate kinase: MB84_14145.
(3) UTP => CTP. ATP + UTP + Ammonia <=> ADP + Orthophosphate + CTP (R00571, EC 6.3.4.2). Catalysed by CTP synthase: MB84_13375. Alternatively: ATP + UTP + L-Glutamine + H2O <=> ADP + Orthophosphate + CTP + L-Glutamate (R00573, EC 6.3.4.2). Catalysed by CTP synthase: MB84_13375.
(4) CTP <=> CDP. ATP + CDP <=> ADP + CTP (R00570, EC 2.7.4.6). Catalysed by nucleoside-diphosphate kinase: MB84_14145.

## Adenine ribonucleotide degradation, AMP => Urate (module M00958, complete in this genome)
(1) AMP => IMP. Reaction R00181. No gene is listed for this step.
(2) IMP => Inosine. IMP + H2O <=> Inosine + Orthophosphate (R01126, EC 3.1.3.5). Catalysed by 5'-nucleotidase: MB84_08730; 5'/3'-nucleotidase: MB84_14110.
(3) From the substrate of step 1: AMP => Adenosine. AMP + H2O <=> Adenosine + Orthophosphate (R00183, EC 3.1.3.5). Catalysed by 5'-nucleotidase: MB84_08730; 5'/3'-nucleotidase: MB84_14110.
(4) Adenosine => Inosine. Adenosine + H2O <=> Inosine + Ammonia (R01560, EC 3.5.4.4). Catalysed by purine-nucleoside/S-methyl-5'-thioadenosine phosphorylase / adenosine deaminase: MB84_18810.
(5) Inosine <=> Hypoxanthine. Inosine + Orthophosphate <=> Hypoxanthine + alpha-D-Ribose 1-phosphate (R01863, EC 2.4.2.1). Catalysed by purine-nucleoside/S-methyl-5'-thioadenosine phosphorylase / adenosine deaminase: MB84_18810; purine/pyrimidine-nucleoside phosphorylase: MB84_24235.
(6) Hypoxanthine => Xanthine. Hypoxanthine + NAD+ + H2O <=> Xanthine + NADH + H+ (R01768, EC 1.17.1.4). Catalysed by xanthine dehydrogenase small subunit: MB84_21650; xanthine dehydrogenase large subunit: MB84_21655.
(7) Xanthine => Urate. Xanthine + NAD+ + H2O <=> Urate + NADH + H+ (R02103, EC 1.17.1.4). Catalysed by xanthine dehydrogenase small subunit: MB84_21650; xanthine dehydrogenase large subunit: MB84_21655.

## Adenine ribonucleotide biosynthesis, IMP => ADP,ATP (module M00049, complete in this genome)
(1) IMP => N6-(1,2-Dicarboxyethyl)-AMP. GTP + IMP + L-Aspartate <=> GDP + Orthophosphate + N6-(1,2-Dicarboxyethyl)-AMP (R01135, EC 6.3.4.4). Catalysed by adenylosuccinate synthase: MB84_14215.
(2) N6-(1,2-Dicarboxyethyl)-AMP => AMP. N6-(1,2-Dicarboxyethyl)-AMP <=> Fumarate + AMP (R01083, EC 4.3.2.2). Catalysed by adenylosuccinate lyase: MB84_09210.
(3) AMP <=> ADP. ATP + AMP <=> 2 ADP (R00127, EC 2.7.4.3). Catalysed by adenylate kinase: MB84_24195.
(4) ADP <=> ATP. ATP + NDP <=> ADP + Nucleoside triphosphate (R00331, EC 2.7.4.6). Catalysed by nucleoside-diphosphate kinase: MB84_14145.

## Guanine ribonucleotide degradation, GMP => Urate (module M00959, complete in this genome)
(1) GMP => Guanosine. GMP + H2O <=> Guanosine + Orthophosphate (R01227, EC 3.1.3.5). Catalysed by 5'-nucleotidase: MB84_08730; 5'/3'-nucleotidase: MB84_14110.
(2) Guanosine <=> Guanine. Guanosine + Orthophosphate <=> Guanine + alpha-D-Ribose 1-phosphate (R02147, EC 2.4.2.1). Catalysed by purine-nucleoside/S-methyl-5'-thioadenosine phosphorylase / adenosine deaminase: MB84_18810; purine/pyrimidine-nucleoside phosphorylase: MB84_24235.
(3) Guanine => Xanthine. Guanine + H2O <=> Xanthine + Ammonia (R01676, EC 3.5.4.3). Catalysed by guanine deaminase: MB84_21675.
(4) Xanthine => Urate. Reaction R02103 (MB84_21650, MB84_21655), as in step 7 of module M00958.

## Further reactions
  AMP => Adenine. AMP + H2O <=> Adenine + D-Ribose 5-phosphate (R00182, EC 3.2.2.4). Catalysed by AMP nucleosidase: MB84_10320.
  Adenine <=> AMP. AMP + Diphosphate <=> Adenine + 5-Phospho-alpha-D-ribose 1-diphosphate (R00190, EC 2.4.2.7). Catalysed by adenine phosphoribosyltransferase: MB84_07455.
  Adenine => Hypoxanthine. Adenine + H2O <=> Hypoxanthine + Ammonia (R01244, EC 3.5.4.2). Catalysed by adenine deaminase: MB84_21665.
  Hypoxanthine => IMP. IMP + Diphosphate <=> Hypoxanthine + 5-Phospho-alpha-D-ribose 1-diphosphate (R01132, EC 2.4.2.8). Catalysed by hypoxanthine phosphoribosyltransferase: MB84_01450.
  dGTP => Deoxyguanosine. dGTP + H2O <=> Deoxyguanosine + Triphosphate (R01856, EC 3.1.5.1). Catalysed by dGTPase: MB84_02670.
  dGMP => Deoxyguanosine. dGMP + H2O <=> Deoxyguanosine + Orthophosphate (R01968, EC 3.1.3.5). Catalysed by 5'-nucleotidase: MB84_08730; 5'/3'-nucleotidase: MB84_14110.
  Guanine => GMP. GMP + Diphosphate <=> Guanine + 5-Phospho-alpha-D-ribose 1-diphosphate (R01229, EC 2.4.2.8). Catalysed by hypoxanthine phosphoribosyltransferase: MB84_01450.
  dGMP <=> dGDP. ATP + dGMP <=> ADP + dGDP (R02090, EC 2.7.4.8). Catalysed by guanylate kinase: MB84_19655.
  Cytosine => Uracil. Cytosine + H2O <=> Uracil + Ammonia (R00974, EC 3.5.4.1). Catalysed by cytosine/creatinine deaminase: MB84_17560.
  Uracil => UMP. UMP + Diphosphate <=> Uracil + 5-Phospho-alpha-D-ribose 1-diphosphate (R00966, EC 2.4.2.9). Catalysed by uracil phosphoribosyltransferase: MB84_23515.
  UMP => Uridine. UMP + H2O <=> Uridine + Orthophosphate (R00963, EC 3.1.3.5). Catalysed by 5'-nucleotidase: MB84_08730; 5'/3'-nucleotidase: MB84_14110.
  Uridine <=> Uracil. Uridine + Orthophosphate <=> Uracil + alpha-D-Ribose 1-phosphate (R01876, EC 2.4.2.2). Catalysed by purine/pyrimidine-nucleoside phosphorylase: MB84_24235.
  CMP => Cytidine. CMP + H2O <=> Cytidine + Orthophosphate (R00511, EC 3.1.3.5). Catalysed by 5'-nucleotidase: MB84_08730; 5'/3'-nucleotidase: MB84_14110.
  CMP <=> CDP. ATP + CMP <=> ADP + CDP (R00512, EC 2.7.4.25). Catalysed by CMP/dCMP kinase: MB84_10785.
  Cytidine <=> Cytosine. Cytidine + Orthophosphate <=> Cytosine + alpha-D-Ribose 1-phosphate (R02296, EC 2.4.2.2). Catalysed by purine/pyrimidine-nucleoside phosphorylase: MB84_24235.
  dUMP => dUDP. ATP + dUMP <=> ADP + dUDP (R02098, EC 2.7.4.9). Catalysed by dTMP kinase: MB84_18185.
  dUMP => Deoxyuridine. dUMP + H2O <=> Deoxyuridine + Orthophosphate (R02102, EC 3.1.3.5). Catalysed by 5'-nucleotidase: MB84_08730; 5'/3'-nucleotidase: MB84_14110.
  dCMP => Deoxycytidine. dCMP + H2O <=> Deoxycytidine + Orthophosphate (R01664, EC 3.1.3.5). Catalysed by 5'-nucleotidase: MB84_08730; 5'/3'-nucleotidase: MB84_14110.
  dCMP <=> dCDP. ATP + dCMP <=> ADP + dCDP (R01665, EC 2.7.4.25). Catalysed by CMP/dCMP kinase: MB84_10785.
  dCTP => dUTP. dCTP + H2O <=> dUTP + Ammonia (R02325, EC 3.5.4.13). Catalysed by dCTP deaminase: dcd (MB84_11020).
  dTMP => Thymidine. dTMP + H2O <=> Thymidine + Orthophosphate (R01569, EC 3.1.3.5). Catalysed by 5'-nucleotidase: MB84_08730; 5'/3'-nucleotidase: MB84_14110.
  Thymidine <=> Thymine. Thymidine + Orthophosphate <=> Thymine + 2-Deoxy-D-ribose 1-phosphate (R01570, EC 2.4.2.2). Catalysed by purine/pyrimidine-nucleoside phosphorylase: MB84_24235.
  dTTP => dTMP. dTTP + H2O <=> dTMP + Diphosphate (R11323, EC 3.6.1.-). Catalysed by nucleoside triphosphate pyrophosphatase: MB84_23590.
  Adenosine <=> AMP. ATP + Adenosine <=> ADP + AMP (R00185, EC 2.7.1.20). Catalysed by adenosine kinase: MB84_01395.
  Adenosine <=> Adenine. Adenosine + Orthophosphate <=> Adenine + alpha-D-Ribose 1-phosphate (R01561, EC 2.4.2.1). Catalysed by purine-nucleoside/S-methyl-5'-thioadenosine phosphorylase / adenosine deaminase: MB84_18810; purine/pyrimidine-nucleoside phosphorylase: MB84_24235.
  Xanthine => Xanthosine 5'-phosphate. Xanthosine 5'-phosphate + Diphosphate <=> Xanthine + 5-Phospho-alpha-D-ribose 1-diphosphate (R02142, EC 2.4.2.8). Catalysed by hypoxanthine phosphoribosyltransferase: MB84_01450.
  Xanthosine 5'-phosphate => Xanthosine. Xanthosine 5'-phosphate + H2O <=> Xanthosine + Orthophosphate (R02719, EC 3.1.3.5). Catalysed by 5'-nucleotidase: MB84_08730; 5'/3'-nucleotidase: MB84_14110.
  Xanthosine <=> Xanthine. Xanthosine + Orthophosphate <=> Xanthine + alpha-D-Ribose 1-phosphate (R02297, EC 2.4.2.1). Catalysed by purine/pyrimidine-nucleoside phosphorylase: MB84_24235.
  UTP => UMP. UTP + H2O <=> UMP + Diphosphate (R00662, EC 3.6.1.-). Catalysed by nucleoside triphosphate pyrophosphatase: MB84_23590.
  CTP => CMP. CTP + H2O <=> CMP + Diphosphate (R00515, EC 3.6.1.-). Catalysed by nucleoside triphosphate pyrophosphatase: MB84_23590.
  XTP => Xanthosine 5'-phosphate. XTP + H2O <=> Xanthosine 5'-phosphate + Diphosphate (R02720, EC 3.6.1.66). Catalysed by XTP/dITP diphosphohydrolase: MB84_19670.
  dIDP <=> dITP. ATP + dIDP <=> ADP + dITP (R03530, EC 2.7.4.6). Catalysed by nucleoside-diphosphate kinase: MB84_14145.
  dITP => 2'-Deoxyinosine 5'-phosphate. dITP + H2O <=> 2'-Deoxyinosine 5'-phosphate + Diphosphate (R03531, EC 3.6.1.66). Catalysed by XTP/dITP diphosphohydrolase: MB84_19670.
  2'-Deoxyinosine 5'-phosphate => Deoxyinosine. 2'-Deoxyinosine 5'-phosphate + H2O <=> Deoxyinosine + Orthophosphate (R12958, EC 3.1.3.5). Catalysed by 5'-nucleotidase: MB84_08730; 5'/3'-nucleotidase: MB84_14110.
  IDP <=> ITP. ATP + IDP <=> ADP + ITP (R00722, EC 2.7.4.6). Catalysed by nucleoside-diphosphate kinase: MB84_14145.
  dAMP <=> dADP. ATP + dAMP <=> ADP + dADP (R01547, EC 2.7.4.3). Catalysed by adenylate kinase: MB84_24195.
  dAMP => Deoxyadenosine. dAMP + H2O <=> Deoxyadenosine + Orthophosphate (R02088, EC 3.1.3.5). Catalysed by 5'-nucleotidase: MB84_08730; 5'/3'-nucleotidase: MB84_14110.

## Modules complete in this genome
  Adenine ribonucleotide biosynthesis, IMP => ADP,ATP (M00049)
  Guanine ribonucleotide biosynthesis, IMP => GDP,GTP (M00050)
  Pyrimidine ribonucleotide biosynthesis, UMP => UDP/UTP,CDP/CTP (M00052)
  Deoxyribonucleotide biosynthesis, ADP/GDP/CDP/UDP => dATP/dGTP/dCTP/dUTP (M00053)
  Pyrimidine deoxyribonucleotide biosynthesis, UDP => dTTP (M00938)
  Guanine ribonucleotide degradation, GMP => Urate (M00959)
  Adenine ribonucleotide degradation, AMP => Urate (M00958)
